One subsystem of Suppl1_candida_albicans_GSMM (mohammadmirhakkak/Calbicans_LRhamnosus_EpithelialCells_Interaction), a genome-scale metabolic model of an organism or community that the file does not name: 16 reactions.
The model file names no subsystems; reactions are grouped by the subsystem or pathway that their identifiers have in BiGG, VMH, KEGG or MetaCyc, so a group may be only a fragment of its pathway.

1. UDP-2,4-bis(acetamido)-2,4,6-trideoxy-beta-L-altropyranose hydrolase
   H2O + UDP-2,4-bis(acetamido)-2,4,6-trideoxy-beta-L-altropyranose <-> UDP + 2,4-Bis(acetamido)-2,4,6-trideoxy-beta-L-altropyranose  (cytosol)

2. Hexosaminidase
   H2O + chitobiose -> 2 2-Acetamido-2-deoxy-D-glucose  (cytosol)

3. N-Acetyl-D-glucosamine amidohydrolase
   H2O + 2-Acetamido-2-deoxy-D-glucose <-> acetate + D-glucosamine  (cytosol)

4. UTP:beta-L-arabinose-1-phosphate uridylyltransferase
   UTP + beta-L-arabinose 1-phosphate <-> diphosphate + UDP-L-arabinose  (cytosol)

5. UDP-L-arabinose 4-epimerase
   UDP-L-arabinose <-> UDP-alpha-D-xylose  (cytosol)

6. rxn06307
   2 B00001 + 3 UDP-L-arabinose <-> 3 UDP + alpha-L-arabinan  (cytosol)

7. UDP-D-galacturonate carboxy-lyase
   UDP-D-galacturonate <-> CO2 + UDP-L-arabinose  (cytosol)

8. N-acetylmuramate 6-phosphate hydrolase
   (R)-lactate + N-acetyl-D-glucosamine 6-phosphate <-> H2O + N-acetyl-beta-muramate 6-phosphate  (cytosol)

9. [1,4-(N-Acetyl-beta-D-glucosaminyl)]n glycanohydrolase
   B00002 + chitin <-> N-Acetyl-D-glucosaminide  (cytosol)

10. UDP-N-acetyl-D-glucosamine 2-epimerase
   UDP-N-acetyl-D-glucosamine <-> UDP-N-acetyl-alpha-D-mannosamine  (cytosol)

11. UDP-N-acetyl-D-mannosamine:NAD+ 1-oxidoreductase
   H2O + 2 NAD(+) + UDP-N-acetyl-alpha-D-mannosamine <-> 2 NADH + UDP-N-acetyl-2-amino-2-deoxy-D-mannuronate  (cytosol)

12. Acetyl-CoA:D-glucosamine-1-phosphate N-acetyltransferase
   acetyl-CoA + alpha-D-glucosamine 1-phosphate -> CoA + N-Acetyl-alpha-D-glucosamine 1-phosphate  (cytosol)

13. UDP-6-sulfo-6-deoxyglucose sulfohydrolase
   UDP-glucose + sulfite <-> H2O + UDP-6-sulfoquinovose  (cytosol)

14. rxn07473
   NAD(+) + UDP-alpha-D-glucuronate -> NADH + CO2 + UDP-beta-L-threo-pentapyranos-4-ulose  (cytosol)

15. rxn07474
   L-glutamate + UDP-beta-L-threo-pentapyranos-4-ulose <-> 2-oxoglutarate + UDP-4-amino-4-deoxy-beta-L-arabinopyranose  (cytosol)

16. rxn07475
   10-Formyltetrahydrofolate + UDP-4-amino-4-deoxy-beta-L-arabinopyranose <-> tetrahydrofolate + UDP-4-deoxy-4-formamido-beta-L-arabinopyranose  (cytosol)

Subsystem: Amino sugar and nucleotide sugar metabolism